dimethyl sulfide biosynthesis from methionine in an organism or community that the file does not name
Subsystem of filtered-Reactions.tbl (DriesClose/Validation-PaRMMoSaHN), a genome-scale metabolic model of an organism or community that the file does not name. It holds 4 reactions and 2 genes.

1. L-methionine methanethiol-lyase (deaminating;2-oxobutanoate-forming) (rxn00456_c0), EC 4.4.1.11
   H2O + L-Methionine -> NH3 + MTTL + 2-Oxobutyrate  (cytosol)
   Genes: OCPOBL_12685 or OCPOBL_19715

2. Selenomethionine methanethiol-lyase (deaminating) (rxn03263_c0), EC 4.4.1.11
   H2O + Selenomethionine <-> NH3 + 2-Oxobutyrate + Methaneselenol  (cytosol)
   Genes: OCPOBL_12685 or OCPOBL_19715

3. L-methionine methanethiol-lyase (rxn14359_c0), EC 4.4.1.11
   L-Methionine <-> MTTL + 2-Aminobut-2-enoate  (cytosol)
   Genes: OCPOBL_12685 or OCPOBL_19715

4. 2-Aminobut-2-enoate aminohydrolase (spontaneous) (rxn14167_c0), EC 4.4.1.2
   H2O + 2-Aminobut-2-enoate -> NH3 + 2-Oxobutyrate  (cytosol)
   Genes: OCPOBL_12685 or OCPOBL_19715

Genes: OCPOBL_12685, OCPOBL_19715